NT5074 (franciscozorrilla/melanie_screen_GEMs): Cofactor and Prosthetic Group Biosynthesis
Organism: an organism or community that the file does not name
116 reactions and 89 genes.
The model file names no subsystems; reactions are grouped by the subsystem or pathway that their identifiers have in BiGG, VMH, KEGG or MetaCyc, so a group may be only a fragment of its pathway.

1. 4-amino-4-deoxychorismate synthase, EC 2.6.1.85
   Chorismate + L-Glutamine → 4-amino-4-deoxychorismate + L-Glutamate  (cytosol)
   Genes: NZ_CP050956_1_3140 or NZ_CP050956_1_3644 or (NZ_CP050956_1_3140 and NZ_CP050956_1_3644)

2. 4-aminobenzoate synthase, EC 4.1.3.38
   4-amino-4-deoxychorismate → 4-Aminobenzoate + H+ + Pyruvate  (cytosol)
   Genes: NZ_CP050956_1_147 or NZ_CP050956_1_3643

3. Dihydropteroate synthase, EC 2.5.1.15
   4-Aminobenzoate + 6-hydroxymethyl-dihydropterin pyrophosphate → Dihydropteroate + Diphosphate  (cytosol)
   Genes: NZ_CP050956_1_1870

4. Dihydrofolate synthase, EC 6.3.2.17
   ATP + Dihydropteroate + L-Glutamate → ADP + 7,8-Dihydrofolate + H+ + Phosphate  (cytosol)
   Genes: NZ_CP050956_1_3261

5. Dihydrofolate reductase, EC 1.5.1.3
   7,8-Dihydrofolate + H+ + NADPH ⇌ NADP+ + 5,6,7,8-Tetrahydrofolate  (cytosol)
   Genes: NZ_CP050956_1_2263

6. 1-deoxy-D-xylulose 5-phosphate synthase, EC 2.2.1.7
   Glyceraldehyde 3-phosphate + H+ + Pyruvate → CO2 + 1-deoxy-D-xylulose 5-phosphate  (cytosol)
   Genes: NZ_CP050956_1_1136

7. 1-deoxy-D-xylulose reductoisomerase, EC 1.1.1.267
   1-deoxy-D-xylulose 5-phosphate + H+ + NADPH → 2-C-methyl-D-erythritol 4-phosphate + NADP+  (cytosol)
   Genes: NZ_CP050956_1_28

8. 2-C-methyl-D-erythritol 4-phosphate cytidylyltransferase, EC 2.7.7.60
   2-C-methyl-D-erythritol 4-phosphate + CTP + H+ → 4-(cytidine 5'-diphospho)-2-C-methyl-D-erythritol + Diphosphate  (cytosol)
   Genes: NZ_CP050956_1_1182

9. 4-(cytidine 5'-diphospho)-2-C-methyl-D-erythritol kinase, EC 2.7.1.148
   4-(cytidine 5'-diphospho)-2-C-methyl-D-erythritol + ATP → 2-phospho-4-(cytidine 5'-diphospho)-2-C-methyl-D-erythritol + ADP + H+  (cytosol)
   Genes: NZ_CP050956_1_3255

10. 2-C-methyl-D-erythritol 2,4-cyclodiphosphate synthase, EC 4.6.1.12
   2-phospho-4-(cytidine 5'-diphospho)-2-C-methyl-D-erythritol → 2-C-methyl-D-erythritol 2,4-cyclodiphosphate + CMP  (cytosol)
   Genes: NZ_CP050956_1_1044

11. 2C-methyl-D-erythritol 2,4 cyclodiphosphate dehydratase
   2-C-methyl-D-erythritol 2,4-cyclodiphosphate + 2 Flavodoxin reduced + H+ → 2 Flavodoxin semi oxidized + 1-hydroxy-2-methyl-2-(E)-butenyl 4-diphosphate + H2O  (cytosol)
   Genes: NZ_CP050956_1_1910

12. 1-hydroxy-2-methyl-2-(E)-butenyl 4-diphosphate reductase (dmpp), EC 1.17.1.2
   H+ + 1-hydroxy-2-methyl-2-(E)-butenyl 4-diphosphate + NADH → Dimethylallyl diphosphate + H2O + NAD+  (cytosol)
   Genes: NZ_CP050956_1_1091 or NZ_CP050956_1_2255

13. Dimethylallyltranstransferase, EC 2.5.1.1
   Dimethylallyl diphosphate + Isopentenyl diphosphate → Geranyl diphosphate + Diphosphate  (cytosol)
   Genes: NZ_CP050956_1_1443 or NZ_CP050956_1_2251

14. Geranyltranstransferase, EC 2.5.1.10
   Geranyl diphosphate + Isopentenyl diphosphate → Farnesyl diphosphate + Diphosphate  (cytosol)
   Genes: NZ_CP050956_1_1443 or NZ_CP050956_1_2251

15. Octaprenyl pyrophosphate synthase, EC 2.5.1.90
   Farnesyl diphosphate + 5 Isopentenyl diphosphate → All-trans-Octaprenyl diphosphate + 5 Diphosphate  (cytosol)
   Genes: NZ_CP050956_1_1443

16. 1,4-dihydroxy-2-naphthoate octaprenyltransferase
   1,4-Dihydroxy-2-naphthoate + All-trans-Octaprenyl diphosphate → 2-Demethylmenaquinone 8 + CO2 + H+ + Diphosphate  (cytosol)
   Genes: NZ_CP050956_1_4122

17. 1,4-dihydroxy-2-naphthoate octaprenyltransferase, EC 2.5.1.74
   1,4-Dihydroxy-2-naphthoate + H+ + All-trans-Octaprenyl diphosphate → 2-Demethylmenaquinol 8 + CO2 + Diphosphate  (cytosol)
   Genes: NZ_CP050956_1_4122

18. S-adenosylmethione:2-demthylmenaquinole methyltransferase (menaquinone 8), EC 2.1.1.163
   2-Demethylmenaquinol 8 + S-Adenosyl-L-methionine → S-Adenosyl-L-homocysteine + H+ + Menaquinol 8  (cytosol)
   Genes: NZ_CP050956_1_337 or NZ_CP050956_1_3740

19. Undecaprenyl diphosphate synthase, EC 2.5.1, 2.5.1.31, 2.5.1.
   Farnesyl diphosphate + 8 Isopentenyl diphosphate → 8 Diphosphate + Undecaprenyl diphosphate  (cytosol)
   Genes: NZ_CP050956_1_2221

20. Isopentenyl-diphosphate D-isomerase, EC 5.3.3.2
   Isopentenyl diphosphate ⇌ Dimethylallyl diphosphate  (cytosol)
   Genes: NZ_CP050956_1_3001

21. 1-hydroxy-2-methyl-2-(E)-butenyl 4-diphosphate reductase (ipdp), EC 1.17.1.2
   H+ + 1-hydroxy-2-methyl-2-(E)-butenyl 4-diphosphate + NADH → H2O + Isopentenyl diphosphate + NAD+  (cytosol)
   Genes: NZ_CP050956_1_1091 or NZ_CP050956_1_2255

22. Pyridoxine 5'-phosphate synthase
   1-deoxy-D-xylulose 5-phosphate + NAD+ + O-Phospho-4-hydroxy-L-threonine → CO2 + H+ + 2 H2O + NADH + Pyridoxine 5'-phosphate + Phosphate  (cytosol)
   Genes: NZ_CP050956_1_2710 or NZ_CP050956_1_4115 or (NZ_CP050956_1_2710 and NZ_CP050956_1_4115)

23. Pyridoxine 5'-phosphate oxidase (anaerboic
   NAD+ + Pyridoxine 5'-phosphate → H+ + NADH + Pyridoxal 5'-phosphate  (cytosol)

24. D-alanine transaminase
   D-Alanine + Pyridoxal 5'-phosphate → Pyridoxamine 5'-phosphate + Pyruvate  (cytosol)
   Genes: NZ_CP050956_1_3752

25. Hypothetical enyme, EC 3.1.3.74
   H2O + Pyridoxamine 5'-phosphate → Phosphate + Pyridoxamine  (cytosol)

26. Pyridoxamine kinase, EC 2.7.1.35
   ATP + Pyridoxamine → ADP + H+ + Pyridoxamine 5'-phosphate  (cytosol)
   Genes: NZ_CP050956_1_2965

27. Pyridoxamine 5'-phosphate oxidase, EC 1.4.3.5
   H2O + O2 + Pyridoxamine 5'-phosphate → Hydrogen peroxide + Ammonium + Pyridoxal 5'-phosphate  (cytosol)

28. Alanine transaminase
   L-Alanine + Pyridoxal 5'-phosphate → Pyridoxamine 5'-phosphate + Pyruvate  (cytosol)
   Genes: NZ_CP050956_1_3752

29. Pyridoxal 5-phosphate phosphatase, EC 3.1.3.74
   H2O + Pyridoxal 5'-phosphate → Phosphate + Pyridoxal  (cytosol)
   Genes: NZ_CP050956_1_2908 or NZ_CP050956_1_3589 or NZ_CP050956_1_3603

30. Pyridoxal kinase, EC 2.7.1.35
   ATP + Pyridoxal → ADP + H+ + Pyridoxal 5'-phosphate  (cytosol)
   Genes: NZ_CP050956_1_2965

31. Pyridoxine 5-phosphate phosphatase, EC 3.1.3.74
   H2O + Pyridoxine 5'-phosphate → Phosphate + Pyridoxine  (cytosol)
   Genes: NZ_CP050956_1_3589 or NZ_CP050956_1_3603

32. Pyridoxine kinase, EC 2.7.1.35
   ATP + Pyridoxine → ADP + H+ + Pyridoxine 5'-phosphate  (cytosol)
   Genes: NZ_CP050956_1_2965

33. Thiazole phosphate synthesis
   ATP + L-Cysteine + 1-deoxy-D-xylulose 5-phosphate + L-Tyrosine → 4-Methyl-5-(2-phosphoethyl)-thiazole + L-Alanine + AMP + CO2 + H+ + H2O + Diphosphate + 4-Hydroxy-benzyl alcohol  (cytosol)
   Genes: NZ_CP050956_1_1367 or NZ_CP050956_1_4119

34. Thiamine-phosphate diphosphorylase, EC 2.5.1.3
   2-Methyl-4-amino-5-hydroxymethylpyrimidine diphosphate + 4-Methyl-5-(2-phosphoethyl)-thiazole + H+ → Diphosphate + Thiamin monophosphate  (cytosol)
   Genes: NZ_CP050956_1_3520 or NZ_CP050956_1_3522

35. Thiamine-phosphate kinase, EC 2.7.4.16
   ATP + Thiamin monophosphate → ADP + Thiamine diphosphate  (cytosol)
   Genes: NZ_CP050956_1_2491

36. Glutamyl-tRNA synthetase, EC 6.1.1.24
   ATP + L-Glutamate + TRNA (Glu) → AMP + L-Glutamyl-tRNA(Glu) + Diphosphate  (cytosol)
   Genes: NZ_CP050956_1_755

37. Glutamyl-tRNA reductase, EC 1.2.1.70
   L-Glutamyl-tRNA(Glu) + H+ + NADPH → L-Glutamate 1-semialdehyde + NADP+ + TRNA (Glu)  (cytosol)

38. Glutamate-1-semialdehyde aminotransferase, EC 5.4.3.8
   L-Glutamate 1-semialdehyde ⇌ 5-Amino-4-oxopentanoate  (cytosol)

39. Porphobilinogen synthase, EC 4.2.1.24
   2 5-Amino-4-oxopentanoate → H+ + 2 H2O + Porphobilinogen  (cytosol)

40. Hydroxymethylbilane synthase, EC 4.3.1.8
   H2O + 4 Porphobilinogen → Hydroxymethylbilane + 4 Ammonium  (cytosol)

41. Uroporphyrinogen-III synthase, EC 4.2.1.75
   Hydroxymethylbilane → H2O + Uroporphyrinogen III  (cytosol)

42. Uroporphyrinogen decarboxylase (uroporphyrinogen III), EC 4.1.1.37
   4 H+ + Uroporphyrinogen III → 4 CO2 + Coproporphyrinogen III  (cytosol)

43. Coproporphyrinogen oxidase (O2 required), EC 1.3.3.3
   Coproporphyrinogen III + 2 H+ + O2 → 2 CO2 + 2 H2O + Protoporphyrinogen IX  (cytosol)
   Genes: NZ_CP050956_1_2276

44. Protoporphyrinogen oxidase (aerobic), EC 1.3.3.4
   1.5 O2 + Protoporphyrinogen IX → 3 H2O + Protoporphyrin  (cytosol)
   Genes: NZ_CP050956_1_2217

45. Ferrochelatase, EC 4.99.1.1
   Fe2+ + Protoporphyrin → 2 H+ + Protoheme  (cytosol)

46. O-Phospho-4-hydroxy-L-threonine:2-oxoglutarate aminotransferase, EC 2.6.1.52
   L-Glutamate + 2-Oxo-3-hydroxy-4-phosphobutanoate ⇌ 2-Oxoglutarate + O-Phospho-4-hydroxy-L-threonine  (cytosol)
   Genes: NZ_CP050956_1_4215

47. 4-Hydroxy-L-threonine synthase, EC 4.2.3.1
   H2O + O-Phospho-4-hydroxy-L-threonine → 4-Hydroxy-L-threonine + Phosphate  (cytosol)
   Genes: NZ_CP050956_1_2771

48. 4-Hydroxy-L-threonine kinase, EC 2.7.1
   4-Hydroxy-L-threonine + ATP → ADP + H+ + O-Phospho-4-hydroxy-L-threonine  (cytosol)

49. 4-amino-2-methyl-5-phosphomethylpyrimidine synthetase
   5-amino-1-(5-phospho-D-ribosyl)imidazole + H2O → 4-Amino-2-methyl-5-phosphomethylpyrimidine + 2 Formate + 4 H+  (cytosol)
   Genes: NZ_CP050956_1_3519

50. Phosphomethylpyrimidine kinase, EC 2.7.4.7
   4-Amino-2-methyl-5-phosphomethylpyrimidine + ATP → 2-Methyl-4-amino-5-hydroxymethylpyrimidine diphosphate + ADP  (cytosol)
   Genes: NZ_CP050956_1_3522

51. 2-Methyl-4-amino-5-hydroxymethylpyrimidine diphosphatase
   2-Methyl-4-amino-5-hydroxymethylpyrimidine diphosphate + H2O → 4-Amino-2-methyl-5-phosphomethylpyrimidine + H+ + Phosphate  (cytosol)
   Genes: NZ_CP050956_1_2908

52. 4-amino-2-methyl-5-phosphomethylpyrimidine synthetase
   5-amino-1-(5-phospho-D-ribosyl)imidazole + H2O + NAD+ → 4-Amino-2-methyl-5-phosphomethylpyrimidine + 2 Formate + 3 H+ + NADH  (cytosol)
   Genes: NZ_CP050956_1_3519

53. Aspartate 1-decarboxylase, EC 4.1.1.15
   L-Aspartate + H+ → Beta-Alanine + CO2  (cytosol)
   Genes: NZ_CP050956_1_2736

54. Pantothenate synthase, EC 6.3.2.1
   Beta-Alanine + ATP + (R)-Pantoate → AMP + H+ + (R)-Pantothenate + Diphosphate  (cytosol)
   Genes: NZ_CP050956_1_2735

55. Pantothenate kinase, EC 2.7.1.33
   ATP + (R)-Pantothenate → D-4'-Phosphopantothenate + ADP + H+  (cytosol)
   Genes: NZ_CP050956_1_2702 or NZ_CP050956_1_3313 or NZ_CP050956_1_760

56. Phosphopantothenate-cysteine ligase, EC 6.3.2.5
   D-4'-Phosphopantothenate + CTP + L-Cysteine → N-((R)-4-Phosphopantothenoyl)-L-cysteine + CMP + H+ + Diphosphate  (cytosol)
   Genes: NZ_CP050956_1_3238

57. Phosphopantothenoylcysteine decarboxylase, EC 4.1.1.36
   N-((R)-4-Phosphopantothenoyl)-L-cysteine + H+ → CO2 + Pantetheine 4'-phosphate  (cytosol)
   Genes: NZ_CP050956_1_3238

58. Pantetheine-phosphate adenylyltransferase, EC 2.7.7.3
   ATP + H+ + Pantetheine 4'-phosphate → Dephospho-CoA + Diphosphate  (cytosol)
   Genes: NZ_CP050956_1_1833

59. Dephospho-CoA kinase, EC 2.7.1.24
   ATP + Dephospho-CoA → ADP + CoA + H+  (cytosol)
   Genes: NZ_CP050956_1_211

60. L-aspartate oxidase
   L-Aspartate + Ubiquinone-8 → H+ + Iminoaspartate + Ubiquinol-8  (cytosol)
   Genes: NZ_CP050956_1_1504

61. Quinolinate synthase, EC 2.5.1.72
   Dihydroxyacetone phosphate + Iminoaspartate → 2 H2O + Phosphate + Quinolinate  (cytosol)
   Genes: NZ_CP050956_1_1483

62. Nicotinate-nucleotide diphosphorylase (carboxylating), EC 2.4.2.19
   2 H+ + 5-Phospho-alpha-D-ribose 1-diphosphate + Quinolinate → CO2 + Nicotinate D-ribonucleotide + Diphosphate  (cytosol)
   Genes: NZ_CP050956_1_469

63. L-aspartate oxidase
   L-Aspartate + Menaquinone 8 → H+ + Iminoaspartate + Menaquinol 8  (cytosol)
   Genes: NZ_CP050956_1_1504

64. L-aspartate oxidase, EC 1.5.99
   L-Aspartate + Fumarate → H+ + Iminoaspartate + Succinate  (cytosol)
   Genes: NZ_CP050956_1_1504

65. L-aspartate oxidase, EC 1.4.3.16
   L-Aspartate + O2 → H+ + Hydrogen peroxide + Iminoaspartate  (cytosol)
   Genes: NZ_CP050956_1_1504

66. Biotin synthase, EC 2.8.1.6
   Dethiobiotin + 2 Sulfur ⇌ Biotin + Hydrogen sulfide  (cytosol)

67. Biotin synthase, EC 2.8.1.6
   S-Adenosyl-L-methionine + Dethiobiotin + Sulfur → Biotin + 5'-Deoxyadenosine + H+ + L-Methionine  (cytosol)
   Genes: NZ_CP050956_1_263

68. 5'-deoxyadenosine nuclosidase
   5'-Deoxyadenosine + H2O → 5'-deoxyribose + Adenine  (cytosol)

69. 3,4-Dihydroxy-2-butanone-4-phosphate synthase, EC 4.1.99.12
   D-Ribulose 5-phosphate → 3,4-dihydroxy-2-butanone 4-phosphate + Formate + H+  (cytosol)
   Genes: NZ_CP050956_1_2011

70. Riboflavin synthase, EC 2.5.1.78
   4-(1-D-Ribitylamino)-5-aminouracil + 3,4-dihydroxy-2-butanone 4-phosphate → 6,7-Dimethyl-8-(1-D-ribityl)lumazine + 2 H2O + Phosphate  (cytosol)
   Genes: NZ_CP050956_1_2722 or NZ_CP050956_1_2881 or (NZ_CP050956_1_2722 and NZ_CP050956_1_2881)

71. Riboflavin synthase, EC 2.5.1.9
   2 6,7-Dimethyl-8-(1-D-ribityl)lumazine → 4-(1-D-Ribitylamino)-5-aminouracil + Riboflavin  (cytosol)
   Genes: NZ_CP050956_1_2722 or NZ_CP050956_1_2881 or (NZ_CP050956_1_2722 and NZ_CP050956_1_2881)

72. Riboflavin kinase, EC 2.7.1.26
   ATP + Riboflavin → ADP + FMN + H+  (cytosol)
   Genes: NZ_CP050956_1_1588

73. FMN adenylyltransferase, EC 2.7.7.2
   ATP + FMN + H+ → FAD + Diphosphate  (cytosol)
   Genes: NZ_CP050956_1_1588

74. FMN reductase, EC 1.5.1.42
   FMN + H+ + NADH → Reduced FMN + NAD+  (cytosol)
   Genes: NZ_CP050956_1_2863

75. 2 3 dihydroxybenzoylserine hydrolase
   2,3-dihydroxybenzoylserine + H2O → 2,3-Dihydroxybenzoate + H+ + L-Serine  (cytosol)

76. 2,3-dihydroxybenzoate adenylate synthase, EC 2.7.7.58
   2,3-Dihydroxybenzoate + ATP → (2,3-Dihydroxybenzoyl)adenylate + Diphosphate  (cytosol)

77. Enterochelin synthase
   3 (2,3-Dihydroxybenzoyl)adenylate + 3 L-seryl-AMP → 6 AMP + Enterochelin + 6 H+  (cytosol)

78. (L-seryl)adenylate synthase
   ATP + H+ + L-Serine ⇌ Diphosphate + L-seryl-AMP  (cytosol)

79. Erythrose 4-phosphate dehydrogenase, EC 1.2.1.72
   D-Erythrose 4-phosphate + H2O + NAD+ ⇌ 4-Phospho-D-erythronate + 2 H+ + NADH  (cytosol)
   Genes: NZ_CP050956_1_2802

80. Erythronate 4-phosphate (4per) dehydrogenase, EC 1.1.1.290
   4-Phospho-D-erythronate + NAD+ ⇌ H+ + NADH + 2-Oxo-3-hydroxy-4-phosphobutanoate  (cytosol)
   Genes: NZ_CP050956_1_1312 or NZ_CP050956_1_4214

81. GDP diphosphokinase, EC 2.7.6.5
   ATP + GDP → AMP + H+ + Guanosine 3',5'-bis(diphosphate)  (cytosol)
   Genes: NZ_CP050956_1_1020

82. Guanosine-3',5'-bis(diphosphate) 3'-diphosphatase, EC 3.1.7.2
   H2O + Guanosine 3',5'-bis(diphosphate) → GDP + Diphosphate  (cytosol)
   Genes: NZ_CP050956_1_1020 or NZ_CP050956_1_2307

83. Glutathione oxidoreductase, EC 1.8.1.7
   Oxidized glutathione + H+ + NADPH ⇌ 2 Reduced glutathione + NADP+  (cytosol)
   Genes: NZ_CP050956_1_3189

84. GTP cyclohydrolase I, EC 3.5.4.16
   GTP + H2O → 2-Amino-4-hydroxy-6-(erythro-1,2,3-trihydroxypropyl)dihydropteridine triphosphate + Formate + H+  (cytosol)
   Genes: NZ_CP050956_1_1175 or NZ_CP050956_1_2401

85. Dihydroneopterin triphosphate pyrophosphatase, EC 3.6.1.67
   2-Amino-4-hydroxy-6-(erythro-1,2,3-trihydroxypropyl)dihydropteridine triphosphate + H2O → Dihydroneopterin monophosphate + H+ + Diphosphate  (cytosol)
   Genes: NZ_CP050956_1_863

86. Dihydroneopterin monophosphate dephosphorylase, EC 3.6.1.-
   Dihydroneopterin monophosphate + H2O → Dihydroneopterin + Phosphate  (cytosol)
   Genes: NZ_CP050956_1_863

87. Dihydroneopterin aldolase reversible, EC 4.1.2.25
   Dihydroneopterin ⇌ 6-hydroxymethyl dihydropterin + Glycolaldehyde  (cytosol)
   Genes: NZ_CP050956_1_1463 or NZ_CP050956_1_2518

88. 6-hydroxymethyl-dihydropterin pyrophosphokinase, EC 2.7.6.3
   6-hydroxymethyl dihydropterin + ATP → 6-hydroxymethyl-dihydropterin pyrophosphate + AMP + H+  (cytosol)
   Genes: NZ_CP050956_1_874

89. GTP cyclohydrolase II (25drapp), EC 3.5.4.25
   GTP + 3 H2O → 2,5-Diamino-6-(ribosylamino)-4-(3H)-pyrimidinone 5'-phosphate + Formate + 2 H+ + Diphosphate  (cytosol)
   Genes: NZ_CP050956_1_2011

90. Diaminohydroxyphosphoribosylaminopryrimidine deaminase (25drapp), EC 3.5.4.26
   2,5-Diamino-6-(ribosylamino)-4-(3H)-pyrimidinone 5'-phosphate + H+ + H2O → 5-Amino-6-(5'-phosphoribosylamino)uracil + Ammonium  (cytosol)
   Genes: NZ_CP050956_1_2218

91. 5-amino-6-(5-phosphoribosylamino)uracil reductase, EC 1.1.1.193
   5-Amino-6-(5'-phosphoribosylamino)uracil + H+ + NADPH → 5-Amino-6-(5'-phosphoribitylamino)uracil + NADP+  (cytosol)
   Genes: NZ_CP050956_1_2218 or NZ_CP050956_1_2722

92. Pyrimidine phosphatase, EC 3.1.3.-
   5-Amino-6-(5'-phosphoribitylamino)uracil + H2O → 4-(1-D-Ribitylamino)-5-aminouracil + Phosphate  (cytosol)
   Genes: NZ_CP050956_1_2722

93. GTP diphosphokinase, EC 2.7.6.5
   ATP + GTP → AMP + Guanosine 3'-diphosphate 5'-triphosphate + H+  (cytosol)
   Genes: NZ_CP050956_1_1020 or NZ_CP050956_1_435

94. Guanosine 3'-diphosphate 5'-triphosphate 3'-diphosphatase, EC 3.1.7.2
   Guanosine 3'-diphosphate 5'-triphosphate + H2O → GTP + Diphosphate  (cytosol)
   Genes: NZ_CP050956_1_1020 or NZ_CP050956_1_2307

95. Hydroxymethylpyrimidine kinase (ATP), EC 2.7.1.49
   4-Amino-5-hydroxymethyl-2-methylpyrimidine + ATP → 4-Amino-2-methyl-5-phosphomethylpyrimidine + ADP + H+  (cytosol)
   Genes: NZ_CP050956_1_2965 or NZ_CP050956_1_3522

96. Isochorismate synthase, EC 5.4.4.2
   Chorismate ⇌ Isochorismate  (cytosol)
   Genes: NZ_CP050956_1_3604

97. Lipoyl(octanoyl) transferase
   H+ + Octanoyl-ACP (n-C8:0ACP) → Acyl carrier protein + Octanoate (protein bound)  (cytosol)
   Genes: NZ_CP050956_1_4190

98. Lipoate synthase
   [4Fe-4S] iron-sulfur cluster + 2 S-Adenosyl-L-methionine + H+ + NAD+ + Octanoate (protein bound) → [2Fe-2S] iron-sulfur cluster + 2 5'-Deoxyadenosine + 2 Fe2+ + Lipoate (protein bound) + 2 L-Methionine + NADH  (cytosol)
   Genes: NZ_CP050956_1_704

99. Biotin synthase
   [2Fe-2S] iron-sulfur cluster + S-Adenosyl-L-methionine + Dethiobiotin → [2Fe-1S] desulfurated iron-sulfur cluster + Biotin + 5'-Deoxyadenosine + H+ + L-Methionine  (cytosol)
   Genes: NZ_CP050956_1_263

100. SUF [2Fe-2S] regeneration
   [2Fe-1S] desulfurated iron-sulfur cluster + ATP + H2O + SufBCD scaffold complex + SufSE with bound sulfur → ADP + 5 H+ + Phosphate + SufBCD with bound [2Fe-2S] cluster + SufSE sulfur acceptor complex  (cytosol)
   Genes: (NZ_CP050956_1_2072 and NZ_CP050956_1_2073 and NZ_CP050956_1_2081) or (NZ_CP050956_1_2071 and NZ_CP050956_1_2072 and NZ_CP050956_1_2073 and NZ_CP050956_1_2081) or (NZ_CP050956_1_2072 and NZ_CP050956_1_2073 and NZ_CP050956_1_2078 and NZ_CP050956_1_2081) or (NZ_CP050956_1_2071 and NZ_CP050956_1_2072 and NZ_CP050956_1_2073 and NZ_CP050956_1_2078 and NZ_CP050956_1_2081)

101. SUF [2Fe-2S] Synthesis II
   ATP + FADH2 + 2 Fe2+ + H2O + SufBCD with bound [2Fe-2S] cluster + 2 SufSE with bound sulfur → ADP + FAD + 7 H+ + Phosphate + SufBCD with two bound [2Fe-2S] clusters + 2 SufSE sulfur acceptor complex  (cytosol)
   Genes: (NZ_CP050956_1_2072 and NZ_CP050956_1_2073 and NZ_CP050956_1_2081) or (NZ_CP050956_1_2071 and NZ_CP050956_1_2072 and NZ_CP050956_1_2073 and NZ_CP050956_1_2081) or (NZ_CP050956_1_2072 and NZ_CP050956_1_2073 and NZ_CP050956_1_2078 and NZ_CP050956_1_2081) or (NZ_CP050956_1_2071 and NZ_CP050956_1_2072 and NZ_CP050956_1_2073 and NZ_CP050956_1_2078 and NZ_CP050956_1_2081)

102. SUF [4Fe-4S] Reduction
   FADH2 + 2 H+ + SufBCD with two bound [2Fe-2S] clusters → FAD + SufBCD with bound [4Fe-4S] cluster  (cytosol)
   Genes: (NZ_CP050956_1_2072 and NZ_CP050956_1_2073) or (NZ_CP050956_1_2071 and NZ_CP050956_1_2072 and NZ_CP050956_1_2073)

103. SUF [4Fe-4S] Transfer
   4 H+ + SufBCD with bound [4Fe-4S] cluster → [4Fe-4S] iron-sulfur cluster + SufBCD scaffold complex  (cytosol)
   Genes: NZ_CP050956_1_2071 and NZ_CP050956_1_2072 and NZ_CP050956_1_2073

104. SUF Cysteine desulfuration
   L-Cysteine + SufSE sulfur acceptor complex → L-Alanine + SufSE with bound sulfur  (cytosol)
   Genes: NZ_CP050956_1_2081 or (NZ_CP050956_1_2078 and NZ_CP050956_1_2081)

105. SUF [2Fe-2S] Transfer
   4 H+ + SufBCD with bound [2Fe-2S] cluster → [2Fe-2S] iron-sulfur cluster + SufBCD scaffold complex  (cytosol)
   Genes: NZ_CP050956_1_2071 and NZ_CP050956_1_2072 and NZ_CP050956_1_2073

106. 3-methyl-2-oxobutanoate hydroxymethyltransferase, EC 2.1.2.11
   3-Methyl-2-oxobutanoate + H2O + 5,10-Methylenetetrahydrofolate → 2-Dehydropantoate + 5,6,7,8-Tetrahydrofolate  (cytosol)
   Genes: NZ_CP050956_1_3310

107. 2-dehydropantoate 2-reductase, EC 1.1.1.169
   2-Dehydropantoate + H+ + NADPH → NADP+ + (R)-Pantoate  (cytosol)
   Genes: NZ_CP050956_1_2964

108. NAD diphosphatase, EC 3.6.1.9
   H2O + NAD+ → AMP + 2 H+ + NMN  (cytosol)
   Genes: NZ_CP050956_1_1995 or NZ_CP050956_1_3301

109. Nicotinamide-nucleotide adenylyltransferase, EC 2.7.7.18
   ATP + H+ + NMN → NAD+ + Diphosphate  (cytosol)
   Genes: NZ_CP050956_1_2678

110. NAD kinase, EC 2.7.1.23
   ATP + NAD+ → ADP + H+ + NADP+  (cytosol)
   Genes: NZ_CP050956_1_4113

111. NAD synthase (nh3), EC 6.3.1.5
   ATP + Deamino-NAD+ + Ammonium → AMP + H+ + NAD+ + Diphosphate  (cytosol)
   Genes: NZ_CP050956_1_2845

112. Nicotinamidase, EC 3.5.1.19
   H2O + Nicotinamide → Nicotinate + Ammonium  (cytosol)

113. Octanoate non-lipoylated apo domain ligase
   ATP + H+ + Octanoate (n-C8:0) → AMP + Octanoate (protein bound) + Diphosphate  (cytosol)
   Genes: NZ_CP050956_1_3229

114. O-succinylbenzoate-CoA synthase, EC 4.2.1.113
   2-Succinyl-6-hydroxy-2,4-cyclohexadiene-1-carboxylate → H2O + O-Succinylbenzoate  (cytosol)
   Genes: NZ_CP050956_1_3607

115. O-succinylbenzoate-CoA ligase, EC 6.2.1.26
   ATP + CoA + O-Succinylbenzoate → AMP + Diphosphate + O-Succinylbenzoyl-CoA  (cytosol)

116. Naphthoate synthase, EC 4.1.3.36
   O-Succinylbenzoyl-CoA → CoA + 1,4-Dihydroxy-2-naphthoate  (cytosol)
   Genes: NZ_CP050956_1_3606

Genes: NZ_CP050956_1_2908, NZ_CP050956_1_2771, NZ_CP050956_1_147, NZ_CP050956_1_3643, NZ_CP050956_1_3140, NZ_CP050956_1_3644, NZ_CP050956_1_3752, NZ_CP050956_1_337, NZ_CP050956_1_3740, NZ_CP050956_1_3519, NZ_CP050956_1_2218, NZ_CP050956_1_2722, NZ_CP050956_1_2736, NZ_CP050956_1_1504, NZ_CP050956_1_263, NZ_CP050956_1_3255, NZ_CP050956_1_2276, NZ_CP050956_1_2011, NZ_CP050956_1_2263, NZ_CP050956_1_3261, NZ_CP050956_1_4122, NZ_CP050956_1_1463, NZ_CP050956_1_2518, NZ_CP050956_1_1870, NZ_CP050956_1_1443, NZ_CP050956_1_2251, NZ_CP050956_1_1091, NZ_CP050956_1_2255, NZ_CP050956_1_863, NZ_CP050956_1_211, NZ_CP050956_1_2964, NZ_CP050956_1_28, NZ_CP050956_1_1136, NZ_CP050956_1_2802, NZ_CP050956_1_1588, NZ_CP050956_1_2863, NZ_CP050956_1_1020, NZ_CP050956_1_2307, NZ_CP050956_1_755, NZ_CP050956_1_3189, NZ_CP050956_1_1175, NZ_CP050956_1_2401, NZ_CP050956_1_435, NZ_CP050956_1_2965, NZ_CP050956_1_3522, NZ_CP050956_1_874, NZ_CP050956_1_3604, NZ_CP050956_1_3001, NZ_CP050956_1_4190, NZ_CP050956_1_704, NZ_CP050956_1_1910, NZ_CP050956_1_1044, NZ_CP050956_1_1182, NZ_CP050956_1_3310, NZ_CP050956_1_1995, NZ_CP050956_1_3301, NZ_CP050956_1_4113, NZ_CP050956_1_2845, NZ_CP050956_1_2678, NZ_CP050956_1_469, NZ_CP050956_1_3606, NZ_CP050956_1_3229, NZ_CP050956_1_4215, NZ_CP050956_1_2735, NZ_CP050956_1_2710, NZ_CP050956_1_4115, NZ_CP050956_1_3589, NZ_CP050956_1_3603, NZ_CP050956_1_1312, NZ_CP050956_1_4214, NZ_CP050956_1_2702, NZ_CP050956_1_3313, NZ_CP050956_1_760, NZ_CP050956_1_3238, NZ_CP050956_1_2217, NZ_CP050956_1_1833, NZ_CP050956_1_1483, NZ_CP050956_1_2881, NZ_CP050956_1_2072, NZ_CP050956_1_2073, NZ_CP050956_1_2081, NZ_CP050956_1_2071, NZ_CP050956_1_2078, NZ_CP050956_1_3607, NZ_CP050956_1_1367, NZ_CP050956_1_4119, NZ_CP050956_1_2491, NZ_CP050956_1_3520, NZ_CP050956_1_2221